One subsystem of MAG4 (Sahak212/metabolic_models), a genome-scale metabolic model of an organism or community that the file does not name: 8 reactions and 30 genes.

- H2O + ATP => Phosphate + H+ + ADP in the cytosol. ATP phosphohydrolase (protein-secreting) (EC 7.6.2.2, 3.6.3.44), encoded by (contig_1_6717_5098 or contig_1_25666_24968 or contig_3_325344_324616 or contig_3_28148_26553 or contig_4_154941_153223 or contig_4_1289864_1288257 or contig_4_693455_695311 or contig_4_1287235_1285427 or contig_4_1197079_1198593 or contig_4_37010_36363 or contig_4_1206522_1205275 or contig_4_962536_961043 or contig_4_983242_982499 or contig_4_977005_977763 or contig_4_683410_682724 or contig_4_1134693_1134064 or contig_4_958527_957358 or contig_6_18977_18273 or contig_6_19749_18991) and (contig_2_135966_138764 or contig_4_1374146_1371345) and (contig_4_1454006_1452510 or contig_4_720770_719421) and contig_4_1451344_1449989 and contig_4_1452428_1451571 and contig_4_270109_270843 and contig_4_153115_151304 and contig_4_1105930_1104656.
- H2O + UDP-N-acetylglucosamine => UDP + N-Acetyl-D-mannosamine in the cytosol. UDP-N-acetyl-D-glucosamine 2-epimerase (EC 5.1.3.14), encoded by contig_4_1458538_1457402.
- UDP-N-acetylglucosamine <=> UDP-N-acetyl-D-mannosamine in the cytosol. UDP-N-acetyl-D-glucosamine 2-epimerase (EC 5.1.3.14), encoded by contig_4_1458538_1457402.
- H2O + UDP-N-acetyl-D-mannosamine => UDP + N-Acetyl-D-mannosamine in the cytosol. N-acetyl-D-mannosamine N-acetylmannosaminohydrolase (EC 5.1.3.14), encoded by contig_4_1458538_1457402.
- Prenol-45n teichoic acid + Peptidoglycan polymer (n-1 subunits) <=> H+ + Undecaprenylphosphate + glycerol teichoic acid (n=45), linked, unsubstituted in the cytosol. Teichoic acid (unsubstituted) export (EC 7.5.2.4, 3.6.3.40), encoded by contig_4_1105930_1104656.
- UDP-N-acetylglucosamine + Undecaprenylphosphate <=> UMP + Undecaprenyl diphospho N-acetyl-glucosamine in the cytosol. UDP-N-acetyl-D-glucosamine:undecaprenyl-phosphate N-acetyl-D-glucosamine phosphotransferase (EC 2.7.8.33), encoded by contig_4_1414457_1413531.
- Peptidoglycan polymer (n-1 subunits) + Prenol-45n teichoic acid-glucose substituted <=> H+ + Undecaprenylphosphate + glycerol teichoic acid (n=45), linked, glucose substituted in the cytosol. Teichoic acid (glucose substituted) export (EC 7.5.2.4, 3.6.3.40), encoded by contig_4_1105930_1104656.
- Peptidoglycan polymer (n-1 subunits) + Prenol-45n teichoic acid-alanine substituted <=> H+ + Undecaprenylphosphate + glycerol teichoic acid (n=45), linked, D-ala substituted in the cytosol. Teichoic acid (D-alanine substituted) export (EC 7.5.2.4, 3.6.3.40), encoded by contig_4_1105930_1104656.

Genes: contig_1_6717_5098, contig_1_25666_24968, contig_3_325344_324616, contig_3_28148_26553, contig_4_154941_153223, contig_4_1289864_1288257, contig_4_693455_695311, contig_4_1287235_1285427, contig_4_1197079_1198593, contig_4_37010_36363, contig_4_1206522_1205275, contig_4_962536_961043, contig_4_983242_982499, contig_4_977005_977763, contig_4_683410_682724, contig_4_1134693_1134064, contig_4_958527_957358, contig_6_18977_18273, contig_6_19749_18991, contig_2_135966_138764, contig_4_1374146_1371345, contig_4_1454006_1452510, contig_4_720770_719421, contig_4_1451344_1449989, contig_4_1452428_1451571, contig_4_270109_270843, contig_4_153115_151304, contig_4_1105930_1104656, contig_4_1458538_1457402, contig_4_1414457_1413531

Subsystem: poly(ribitol phosphate) wall teichoic acid biosynthesis II (S. aureus)